Lipopolysaccharide Biosynthesis / Recycling in an organism or community that the file does not name
Subsystem of Methylacidiphylum fumariolicum Pic - GEMv1.0.2 (cristalzucsd/Methylacidiphilum_fumariolicum), a genome-scale metabolic model of an organism or community that the file does not name. It holds 13 reactions and 11 genes.
The model file names no subsystems; reactions are grouped by the subsystem or pathway that their identifiers have in BiGG, VMH, KEGG or MetaCyc, so a group may be only a fragment of its pathway.

- D-arabinofuranose 5-phosphate + phosphoenolpyruvate + H2O => 3-deoxy-D-manno-octulosonate 8-phosphate + phosphate in the cytosol. 3-deoxy -D-manno-octulosonic -acid 8-phosphate synthase (EC 2.5.1.55), encoded by kdsA.
- 3-deoxy-D-manno-octulosonate 8-phosphate + H2O <=> 3-deoxy-alpha-D-manno-2-octulosonate + phosphate in the cytosol. 3-deoxy-manno-octulosonate-8-phosphatase (EC 3.1.3.45), no gene assigned.
- CTP + 3-deoxy-alpha-D-manno-2-octulosonate <=> CMP-3-deoxy-beta-D-manno-octulosonate + diphosphate in the cytosol. 3-deoxy-manno-octulosonate cytidylyltransferase (EC 2.7.7.38), encoded by kdsB.
- CMP-3-deoxy-beta-D-manno-octulosonate + lipid IVA (E. coli) <=> CMP + alpha-Kdo-(2->6)-lipid IVA (E. coli) + H+ in the cytosol. 3-deoxy-D-manno-octulosonic acid transferase (EC 2.4.99.12), encoded by KZZ20_RS07580.
- CMP-3-deoxy-beta-D-manno-octulosonate + alpha-Kdo-(2->6)-lipid IVA (E. coli) <=> CMP + alpha-Kdo-(2->4)-alpha-Kdo-(2->6)-lipid IVA (E. coli) + H+ in the cytosol. 3-deoxy-D-manno-octulosonic acid transferase (EC 2.4.99.13), encoded by KZZ20_RS07580.
- a (3R)-3-hydroxytetradecanoyl-[acp] + UDP-N-acetyl-alpha-D-glucosamine <=> a soluble [acyl-carrier protein] + UDP-3-O-[(3R)-3-hydroxymyristoyl]-N-acetyl-alpha-D-glucosamine in the cytosol. UDP-N-acetylglucosamine acyltransferase (EC 2.3.1.129), encoded by lpxA or lpxA.
- a (3R)-3-hydroxytetradecanoyl-[acp] + UDP-3-O-(3-hydroxymyristoyl)-alpha-D-glucosamine <=> a soluble [acyl-carrier protein] + UDP-2-N,3-O-bis[(3R)-3-hydroxytetradecanoyl]-alpha-D-glucosamine + H+ in the cytosol. UDP-3-O-(3-hydroxymyristoyl)glucosamine acyltransferase (EC 2.3.1.191), encoded by lpxD.
- lipid X (E. coli) + UDP-2-N,3-O-bis[(3R)-3-hydroxytetradecanoyl]-alpha-D-glucosamine <=> lipid A disaccharide (E. coli) + H+ + UDP in the cytosol. Lipid A disaccaride synthase (EC 2.4.1.182), encoded by lpxB.
- ATP + lipid A disaccharide (E. coli) <=> ADP + lipid IVA (E. coli) + H+ in the cytosol. Tetraacyldisaccharide 4'kinase (EC 2.7.1.130), encoded by lpxK.
- UDP-2-N,3-O-bis[(3R)-3-hydroxytetradecanoyl]-alpha-D-glucosamine + H2O <=> lipid X (E. coli) + 2 H+ + UMP in the cytosol. UDP-sugar hydrolase (EC 3.6.1.54), encoded by lpxI.
- UDP-3-O-[(3R)-3-hydroxymyristoyl]-N-acetyl-alpha-D-glucosamine + H2O <=> acetate + UDP-3-O-(3-hydroxymyristoyl)-alpha-D-glucosamine in the cytosol. UDP-3-O-acetylglucosamine deacetylase (EC 3.5.1.108), encoded by KZZ20_RS04555.
- ADP-L-glycero-beta-D-manno-heptose + heptosyl-Kdo2-lipid A <=> ADP + (heptosyl)2-Kdo2-lipid A + H+ in the cytosol. Heptosyltransferase II (LPS core synthesis) (EC 2.4.1.-), encoded by waaF.
- D-sedoheptulose 7-phosphate <=> D-glycero-D-manno-heptose 7-phosphate in the cytosol. Sedoheptulose 7-phosphate isomerase (EC 5.3.1.28), encoded by KZZ20_RS07885.